Exchange and demand reactions in an organism or community that the file does not name
Subsystem of ViNE (diCenzo-GC/ViNE_Reconstruction), a genome-scale metabolic model of an organism or community that the file does not name. It holds 48 reactions.

Boundary reactions, C, enters the system: Leave_CARBON-DIOXIDE[C]; Leave_OXYGEN-MOLECULE[C]; Root_OXYGEN-MOLECULE[C]; Root_WATER[C]; NoduleIId_BIOTIN[C]; NoduleIIp_BIOTIN[C]; NoduleIZ_BIOTIN[C]; NoduleIII_NITROGEN-MOLECULE[C]; Nodule_FE+2[C]; Nodule_MG+2[C]; Nodule_OXYGEN-MOLECULE[C]; Nodule_Pi[C]; Nodule_SULFATE[C]; Nodule_WATER[C]; Nodule_CO+2[C]; Nodule_CPD-3[C]; Nodule_MN+2[C]; Nodule_ZN+2[C]; Nodule_CA+2[C]; Nodule_K+[C]; Nodule_NA+[C]; Nodule_CARBON-DIOXIDE[C].

Boundary reactions, H, enters the system: Leave_Light[H].

Boundary reactions, C, leaves the system: Leave_CARBON-DIOXIDE[C]; Leave_OXYGEN-MOLECULE[C]; Leave_WATER[C]; Root_CARBON-DIOXIDE[C]; Root_WATER[C]; NoduleIII_HYDROGEN-MOLECULE[C]; NoduleI_CARBON-DIOXIDE[C]; NoduleI_WATER[C]; NoduleIId_CARBON-DIOXIDE[C]; NoduleIId_WATER[C]; NoduleIIp_CARBON-DIOXIDE[C]; NoduleIIp_WATER[C]; NoduleIZ_CARBON-DIOXIDE[C]; NoduleIZ_WATER[C]; NoduleIII_CARBON-DIOXIDE[C]; NoduleIII_WATER[C].

Boundary reactions, cytosol, both ways: BacteroidIId_cpdLPS3; BacteroidIIp_cpdLPS3; BacteroidIZ_cpdLPS3.

Boundary reactions, cytosol, leaves the system: BacteroidIId_cpd00605; BacteroidIIp_cpd00605; BacteroidIZ_cpd00605; BacteroidIII_cpd00605; BiomassTotal.

Boundary reactions, extracellular space, leaves the system: BacteroidIId_cpdNodF.